A KEGG organism pathway
Organism: Bacillus velezensis NAU-B3 (Prokaryotes > Bacteria > Bacilli > Bacillus)
The steps and any description are KEGG's general ones. This genome's genes are matched to them by orthology.

Genes
- yqgN (BAPNAU_1261): 5-formyltetrahydrofolate cyclo-ligase [K01934; EC 6.3.3.2]
- dfrA1 (BAPNAU_1690): Dihydrofolate reductase [K00287; EC 1.5.1.3]
- dfrA3 (BAPNAU_1733): dihydrofolate reductase [K00287; EC 1.5.1.3]
- glyA (BAPNAU_3607): serine hydroxymethyltransferase [K00600; EC 2.1.2.1]
- thyA1 (BAPNAU_1689): thymidylate synthase [K00560; EC 2.1.1.45]
- thyA3 (BAPNAU_1732): thymidylate synthase [K00560; EC 2.1.1.45]
- mmuM (BAPNAU_0224): homocysteine methyltransferase [K00547; EC 2.1.1.10]

This pathway is Folate transport and metabolism - Bacillus velezensis NAU-B3.
KEGG pathway bamb04981
Class: Organismal Systems > Digestive system
